AGORA2 Escherichia coli O104 H4 str 01 09591: Inositol phosphate metabolism
Organism: Escherichia coli O104 H4 str 01 09591
8 reactions and 8 genes.

1. 1-Phosphatidyl-1D-Myo-Inositol-3, 4-Bisphosphate 4-Phosphohydrolase, EC 3.1.3.66
   H2O + 1-phosphatidyl-1D-myo-inositol 3,4-bisphosphate(5-) → 1-phosphatidyl-1D-myo-inositol 3-phosphate(3-) + phosphate  (cytosol)
   Genes: HUSEC41_RS24665
   Rhea 17196; KEGG R07299

2. Inositol-1, 4, 5-Trisphosphate 3-Kinase
   ATP + 1D-myo-inositol 1,4,5-trisphosphate(6-) → ADP + H+ + 1D-myo-inositol 1,3,4,5-tetrakisphosphate(8-)  (cytosol)
   Genes: WP_000570540.1 or HUSEC41_RS05135
   MetaNetX MNXR101564

3. Myo-Inositol 1-Phosphatase, EC 3.1.3.25
   H2O + 1D-myo-inositol 1-phosphate(2-) → myo-inositol + phosphate  (cytosol)
   Genes: HUSEC41_RS14460
   Rhea 27673; KEGG R01185; MetaNetX MNXR101570

4. Inositol-3, 4-Bisphosphate 4-Phosphatase, EC 3.1.3.66
   H2O + 1D-myo-Inositol 3,4-bisphosphate → 1D-myo-inositol 3-phosphate(2-) + phosphate  (cytosol)
   Genes: HUSEC41_RS24665
   MetaNetX MNXR100776

5. Myo-Inositol 3-Phosphatase, EC 3.1.3.25
   H2O + 1D-myo-inositol 3-phosphate(2-) → myo-inositol + phosphate  (cytosol)
   Genes: HUSEC41_RS14460
   Rhea 30742; KEGG R01187; MetaNetX MNXR101574

6. Myo-Inositol 4-Phosphatase, EC 3.1.3.25
   H2O + 1D-myo-inositol 4-phosphate(2-) → myo-inositol + phosphate  (cytosol)
   Genes: HUSEC41_RS14460
   Rhea 30738; KEGG R01186; MetaNetX MNXR101579

7. myo-Inositol-hexakisphosphate 6-phosphohydrolase
   H2O + myo-inositol hexakisphosphate(12-) ⇌ myo-inositol 1,3,4,5,6-pentakisphosphate(10-) + phosphate  (cytosol)
   Genes: WP_001132955.1 or HUSEC41_RS25365

8. ATP:1-phosphatidyl-1D-myo-inositol-4-phosphate 5-phosphotransferase
   ATP + 1-phosphatidyl-1D-myo-inositol 4-phosphate(3-) ⇌ ADP + H+ + phosphatidylinositol 4,5-bisphosphate  (cytosol)
   Genes: WP_000193393.1 or WP_000818618.1

Genes: HUSEC41_RS24665, WP_000570540.1, HUSEC41_RS05135, HUSEC41_RS14460, WP_001132955.1, HUSEC41_RS25365, WP_000193393.1, WP_000818618.1